KBase model GCF_000347695.1: Glycolysis / Gluconeogenesis
Organism: Bifidobacterium thermophilum RBL67
14 reactions and 16 genes.
The model file names no subsystems; reactions are grouped by the subsystem or pathway that their identifiers have in BiGG, VMH, KEGG or MetaCyc, so a group may be only a fragment of its pathway.

1. D-Glyceraldehyde-3-phosphate:NAD+ oxidoreductase(phosphorylating), EC 1.2.1.12, 1.2.1.59
   NAD + Phosphate + Glyceraldehyde3-phosphate ⇌ NADH + H+ + 1,3-Bisphospho-D-glycerate  (cytosol)
   Genes: D805_RS02980
   KEGG R01061

2. ATP:3-phospho-D-glycerate 1-phosphotransferase, EC 2.7.2.3
   ATP + 3-Phosphoglycerate ⇌ ADP + 1,3-Bisphospho-D-glycerate  (cytosol)
   Genes: D805_RS04910
   KEGG R01512

3. 3-Phospho-D-glyceroyl phosphate phosphohydrolase, EC 3.6.1.7
   H2O + 1,3-Bisphospho-D-glycerate → Phosphate + H+ + 3-Phosphoglycerate  (cytosol)
   Genes: D805_RS07605
   KEGG R01515

4. 2-Phospho-D-glycerate 2,3-phosphomutase, EC 5.4.2.1, 5.4.2.11, 5.4.2.12
   2-Phospho-D-glycerate ⇌ 3-Phosphoglycerate  (cytosol)
   Genes: D805_RS06295
   KEGG R01518

5. (S)-Lactate:NAD+ oxidoreductase, EC 1.1.1.27
   NAD + L-Lactate ⇌ NADH + Pyruvate + H+  (cytosol)
   Genes: D805_RS02670
   KEGG R00703

6. ATP:pyruvate 2-O-phosphotransferase, EC 2.7.1.40
   ATP + Pyruvate ⇌ ADP + Phosphoenolpyruvate + H+  (cytosol)
   Genes: D805_RS03940
   KEGG R00200

7. 2-phospho-D-glycerate hydro-lyase (phosphoenolpyruvate-forming), EC 4.2.1.11
   2-Phospho-D-glycerate ⇌ H2O + Phosphoenolpyruvate  (cytosol)
   Genes: D805_RS03675
   KEGG R00658

8. pyruvate:thiamin diphosphate acetaldehydetransferase (decarboxylating), EC 1.2.4.1, 2.2.1.6, 4.1.1.1
   Pyruvate + TPP + H+ → CO2 + 2-Hydroxyethyl-ThPP  (cytosol)
   Genes: D805_RS01395 and D805_RS01390
   KEGG R00014

9. D-glyceraldehyde-3-phosphate aldose-ketose-isomerase, EC 5.3.1.1
   Glyceraldehyde3-phosphate ⇌ Glycerone-phosphate  (cytosol)
   Genes: D805_RS08775 and D805_RS04905
   KEGG R01015

10. Ethanol:NAD+ oxidoreductase, EC 1.1.1.1, 1.1.1.71
   NAD + Ethanol ⇌ NADH + H+ + Acetaldehyde  (cytosol)
   Genes: D805_RS06745
   KEGG R00754

11. Acetaldehyde:NAD+ oxidoreductase, EC 1.2.1.3, 1.2.1.5
   H2O + NAD + Acetaldehyde → NADH + Acetate + 2 H+  (cytosol)
   Genes: D805_RS05425
   KEGG R00710

12. alpha-D-Glucose 1-phosphate 1,6-phosphomutase, EC 5.4.2.2, 5.4.2.5
   Glucose-1-phosphate ⇌ D-glucose-6-phosphate  (cytosol)
   Genes: D805_RS06400 and D805_RS03855
   KEGG R08639

13. alpha-D-Glucose 6-phosphate ketol-isomerase, EC 5.1.3.15, 5.3.1.9
   D-glucose-6-phosphate ⇌ beta-D-Glucose 6-phosphate  (cytosol)
   Genes: D805_RS01475
   KEGG R02739

14. beta-D-Glucose 6-phosphate ketol-isomerase, EC 5.3.1.9
   beta-D-Glucose 6-phosphate ⇌ D-fructose-6-phosphate  (cytosol)
   Genes: D805_RS01475
   KEGG R03321